Methane metabolism in Ruminococcus sp. CAG:330 (metagenomic species pangenome msp_0282)
Subsystem of Gut microbiome atlas model msp_0282, a genome-scale metabolic model of Ruminococcus sp. CAG:330 (metagenomic species pangenome msp_0282). It holds 4 reactions.
The model file names no subsystems; reactions are grouped by the subsystem or pathway that their identifiers have in BiGG, VMH, KEGG or MetaCyc, so a group may be only a fragment of its pathway.

reaction | equation | compartment | EC | gene rule | PMID
ATP:D-fructose-6-phosphate 1-phosphotransferase | ATP + D-fructose-6-phosphate -> ADP + D-fructose-1,6-bisphosphate | cytosol | 2.7.1.11 | - | -
D-Fructose-1,6-bisphosphate D-glyceraldehyde-3-phosphate-lyase | D-fructose-1,6-bisphosphate <-> Glycerone-phosphate + Glyceraldehyde3-phosphate | cytosol | 4.1.2.13 | - | -
Hydrogen:(acceptor) oxidoreductase | Coenzyme F420 + H2 -> Reduced coenzyme F420 | cytosol | 1.12.98.1 | - | -
rxn07849 | H2O + Formylmethanofuran <-> Formate + Methanofuran | cytosol | 1.2.99.5 | - | -